Sulfur metabolism in Yarrowia lipolytica
Subsystem of Genome-scale model of Yarrowia lipolytica W29 (yhong075-sketch/iyali26_gem), a genome-scale metabolic model of Yarrowia lipolytica. It holds 7 reactions and 8 genes.

1. sulfate adenylyltransferase (R743), EC 2.7.7.4
   ATP + sulphate → diphosphate + 5'-adenylyl sulfate  (cytoplasm)
   Genes: COBRAProtein634

2. adenylyl-sulfate kinase (R127), EC 2.7.1.25
   ATP + 5'-adenylyl sulfate → ADP + 3'-phospho-5'-adenylyl sulfate  (cytoplasm)
   Genes: COBRAProtein116

3. phosphoadenylyl-sulfate reductase (thioredoxin) (R633), EC 1.8.4.8
   3'-phospho-5'-adenylyl sulfate + TRX1 → 2 H+_p+1 + adenosine 3',5'-bismonophosphate + TRX1-disulphide + sulphite  (cytoplasm)
   Genes: YALI1_F02309g and YALI1_B10635g

4. 3',5'-bisphosphate nucleotidase (R28), EC 3.1.3.7
   H2O + adenosine 3',5'-bismonophosphate + 4 H+_p+1 → phosphate + AMP  (cytoplasm)
   Genes: YALI1_F35109g

5. sulfite reductase (NADPH2) (R745), EC 1.8.1.2
   2 H+_p+1 + 3 NADPH + sulphite → 3 H2O + 3 NADP(+)_C21H28N7O17P3 + hydrogen sulfide  (cytoplasm)
   Genes: YALI1_D14058g and YALI1_E19603g

6. 3'-Phospho-5'-adenylyl sulfate 3'-phosphohydrolase (R1938), EC 3.1.3.7
   H2O + 3'-phospho-5'-adenylyl sulfate → phosphate + 5'-adenylyl sulfate  (cytoplasm)
   Genes: YALI1_F35109g

7. sulfate adenylyltransferase (ADP) (R744), EC 2.7.7.5
   ADP + sulphate → phosphate + 5'-adenylyl sulfate  (cytoplasm)
   Genes: YALI1_F37916g